Pyruvate metabolism in an organism or community that the file does not name
Subsystem of carveme_model (C-CoMP-STC/GEM-mit1002), a genome-scale metabolic model of an organism or community that the file does not name. It holds 5 reactions and 5 genes.
The model file names no subsystems; reactions are grouped by the subsystem or pathway that their identifiers have in BiGG, VMH, KEGG or MetaCyc, so a group may be only a fragment of its pathway.

1. Acetate kinase (ACKr), EC 2.7.2.1, 2.7.2.15
   Acetate + ATP ⇌ Acetyl phosphate + ADP  (cytosol)
   Genes: anvio_prot_seqs_1420

2. Phosphotransacetylase (PTAr), EC 2.3.1.8
   Acetyl-CoA + Phosphate ⇌ Acetyl phosphate + Coenzyme A  (cytosol)
   Genes: anvio_prot_seqs_1421

3. Acetyl-CoA synthetase (ACS), EC 6.2.1.1
   Acetate + ATP + Coenzyme A → Acetyl-CoA + AMP + Diphosphate  (cytosol)
   Genes: anvio_prot_seqs_3404

4. D-lactate dehydrogenase (LDH_D), EC 1.1.1.28
   D-Lactate + Nicotinamide adenine dinucleotide ⇌ H+ + Nicotinamide adenine dinucleotide - reduced + Pyruvate  (cytosol)
   Genes: anvio_prot_seqs_1895 or anvio_prot_seqs_2582

5. Oxaloacetate decarboxylase sodium pump (OAADCS)
   H+ [cytosol] + 2 Sodium [cytosol] + Oxaloacetate [cytosol] → CO2 [cytosol] + 2 Sodium [periplasm] + Pyruvate [cytosol]